AGORA2 Enterococcus faecium E0269: Thiamine metabolism
Organism: Enterococcus faecium E0269
5 reactions and 6 genes.

- 4-Amino-5-hydroxymethyl-2-methylpyrimidine + ATP -> 4-Amino-2-methyl-5-phosphomethylpyrimidine + ADP + proton in the cytosol. hydroxymethylpyrimidine kinase (ATP) (EC 2.7.1.49), encoded by OGE_RS09735.
- 4-Amino-2-methyl-5-phosphomethylpyrimidine + ATP -> 2-Methyl-4-amino-5-hydroxymethylpyrimidine diphosphate + ADP in the cytosol. phosphomethylpyrimidine kinase (EC 2.7.4.7), encoded by 1138883.3.767_18.peg.
- Adenylyl-[ThiS protein] + S-sulfanylcysteine-[IscS protein] + Nicotinamide adenine dinucleotide phosphate - reduced <-> AMP + HS-[IscS protein] + Nicotinamide adenine dinucleotide phosphate + Thiocarboxy-[ThiS protein] in the cytosol. tRNA uracil 4-sulfurtransferase, encoded by 1138883.3.2092_15.peg.
- ATP + L-cysteine + 1-deoxy-D-xylulose 5-phosphate + L-tyrosine -> 4-Hydroxy-benzyl alcohol + 4-Methyl-5-(2-phosphoethyl)-thiazole + L-alanine + AMP + Carbon dioxide + Water + proton + Diphosphate in the cytosol. thiazole phosphate synthesis, encoded by unknown genes and (OGE_RS16090 or OGE_RS09035) and unknown gene.
- ATP + Thiamin -> AMP + proton + Thiamine diphosphate in the cytosol. Thiamin Pyrophosphokinase (Ec 2.7.6.2), encoded by OGE_RS17880.